AGORA2 Streptococcus mutans TCI 177: Propanoate metabolism
Organism: Streptococcus mutans TCI 177
9 reactions and 15 genes.

- 2-Hydroxybutyrate + NAD+ ⇌ 2-Oxobutanoate + H+ + NADH in the cytosol. 2-Hydroxybutyrate:NAD+ Oxidoreductase (EC 1.1.1.27), encoded by I6L88_RS03870 or K9C_RS0105015. Rhea 36374; KEGG R01000; MetaNetX MNXR94796.
- 2-Oxobutanoate + CoA → Formate + Propanoyl-CoA in the cytosol. 2-Oxobutanoate formate lyase (EC 2.3.1.54), encoded by K9C_RS0101765 or K9C_RS0102170. MetaNetX MNXR3938.
- phosphate + Propanoyl-CoA → CoA + Propanoyl phosphate in the cytosol. Phosphate acetyltransferase (EC 2.3.1.8), encoded by WP_002265025.1 or K9C_RS0104685. MetaNetX MNXR4501.
- ADP + Propanoyl phosphate ⇌ ATP + Propionate in the cytosol. Propionate kinase (EC 2.7.2.1), encoded by K9C_RS0105840 or K9C_RS0108760 or I6L88_RS00060. MetaNetX MNXR4375.
- (S)-methylmalonyl-CoA(5-) + Pyruvate ⇌ Oxaloacetate + Propanoyl-CoA in the cytosol. S 2 Methyl 3 oxopropanoyl CoA pyruvate carboxyltransferase, encoded by K9C_RS0103830 or WP_002277671.1. MetaNetX MNXR84576.
- Malonyl-CoA + Pyruvate ⇌ Acetyl-CoA + Oxaloacetate in the cytosol. Malonyl CoA pyruvate carboxytransferase, encoded by K9C_RS0103830 or WP_002277671.1. MetaNetX MNXR14578.
- Acetoacetate + ATP + CoA → Acetoacetyl-CoA + AMP + Diphosphate in the cytosol. Acetoacetyl Coenzyme A:Acetate Coa-Transferase (EC 6.2.1.16), encoded by unknown gene and K9C_RS0106045. Rhea 16120; KEGG R01357; MetaNetX MNXR95136.
- ATP + H+ + Isobutyrate, 2-Methylpropanoate ⇌ 2-Methylpropanoyl phosphate + ADP in the cytosol. ATP:branched-chain-fatty-acid 1-phosphotransferase, encoded by WP_002266870.1.
- CoA + 3-oxopropanoate + NADP+ ⇌ H+ + Malonyl-CoA + NADPH in the cytosol. 3-Oxopropanoate:NADP+ oxidoreductase (decarboxylating, CoA-acetylating), encoded by I6L88_RS04405 or K9C_RS0104390. MetaNetX MNXR8994.

Genes: I6L88_RS03870, K9C_RS0105015, K9C_RS0106045, WP_002266870.1, K9C_RS0103830, WP_002277671.1, I6L88_RS04405, K9C_RS0104390, K9C_RS0101765, K9C_RS0102170, K9C_RS0105840, K9C_RS0108760, I6L88_RS00060, WP_002265025.1, K9C_RS0104685